Organism: Homo sapiens
Category: Metabolic

Summary:
A triglyceride (TG, triacylglycerol, TAG, or triacylglyceride) is an ester derived from glycerol and three fatty acids. Triglycerides are the main constituents of body fat in humans and other animals, as well as vegetable fat. They are also present in the blood to enable the bidirectional transference of adipose fat and blood glucose from the liver, and are a major component of human skin oils. (Wikipedia) De novo biosynthesis of triglycerides is also known as the phosphatidic acid pathway, and it is mainly associated with the liver and adipose tissue. All membrane-localized enzymes are coloured dark green in the image. First, dihydroxyacetone phosphate (or glycerone phosphate) from glycolysis is used by the cytosolic enzyme glycerol-3-phosphate dehydrogenase [NAD(+)] to synthesize sn-glycerol 3-phosphate. Second, the mitochondrial outer membrane enzyme glycerol-3-phosphate acyltransferase esterifies an acyl-group to the sn-1 position of sn-glycerol 3-phosphate to form 1-acyl-sn-glycerol 3-phosphate (lysophosphatidic acid or LPA). The next three steps are localized to the endoplasmic reticulum membrane. The enzyme 1-acyl-sn-glycerol-3-phosphate acyltransferase converts LPA into phosphatidic acid (1,2-diacyl-sn-glycerol 3-phosphate) by esterifying an acyl-group to the sn-2 position of the glycerol backbone. Next, magnesium-dependent phosphatidate phosphatase catalyzes the conversion of phosphatidic acid into diacylglycerol. Last, the enzyme diacylglycerol O-acyltransferase synthesizes triacylglycerol from diacylglycerol and a fatty acyl-CoA.

Proteins:
Glycerol-3-phosphate acyltransferase 1, mitochondrial (GPAM, Q9HCL2); Glycerol-3-phosphate dehydrogenase [NAD(+)], cytoplasmic (GPD1, P21695); 1-acyl-sn-glycerol-3-phosphate acyltransferase alpha (AGPAT1, Q99943); Diacylglycerol O-acyltransferase 1 (DGAT1, O75907); Phosphatidate phosphatase LPIN1 (LPIN1, Q14693)

Metabolites:
Anteisoheneicosanoyl-CoA; Coenzyme A; DG(i-21:0/12:0/0:0); Dihydroxyacetone phosphate; Glycerol 3-phosphate; Hydrogen Ion; Isoheneicosanoyl-CoA; LPA(i-21:0/0:0); Lauroyl-CoA; NAD; NADH; PA(i-21:0/12:0); Phosphate; TG(i-21:0/12:0/a-21:0); Water

Reactions:
1. NADH + Dihydroxyacetone phosphate + Hydrogen Ion => NAD + Glycerol 3-phosphate; catalysed by Glycerol-3-phosphate dehydrogenase [NAD(+)], cytoplasmic (GPD1)
2. Isoheneicosanoyl-CoA + Glycerol 3-phosphate => Coenzyme A + LPA(i-21:0/0:0); catalysed by Glycerol-3-phosphate acyltransferase 1, mitochondrial (GPAM)
3. LPA(i-21:0/0:0) + Lauroyl-CoA => Coenzyme A + PA(i-21:0/12:0); catalysed by 1-acyl-sn-glycerol-3-phosphate acyltransferase alpha (AGPAT1)
4. Water + PA(i-21:0/12:0) => DG(i-21:0/12:0/0:0) + Phosphate; catalysed by Phosphatidate phosphatase LPIN1 (LPIN1)
5. DG(i-21:0/12:0/0:0) + Anteisoheneicosanoyl-CoA => Coenzyme A + TG(i-21:0/12:0/a-21:0); catalysed by Diacylglycerol O-acyltransferase 1 (DGAT1)

Linked pathways:
Glycolysis via Dihydroxyacetone phosphate

References:
PMID 18238778, PMID 21873652, PMID 16214399, PMID 8944226, PMID 24549054, PMID 7772607, PMID 14702039, PMID 17974005

Pathway: De Novo Triacylglycerol Biosynthesis TG(i-21:0/12:0/a-21:0) (SMP0040753, PW041657)